Glycolysis / Gluconeogenesis in Prevotella sp. CAG:520
Subsystem of 1262929.0 (lanl/friendlyNets), a genome-scale metabolic model of Prevotella sp. CAG:520. It holds 12 reactions and 12 genes.
The model file names no subsystems; reactions are grouped by the subsystem or pathway that their identifiers have in BiGG, VMH, KEGG or MetaCyc, so a group may be only a fragment of its pathway.

1. ATP:oxaloacetate carboxy-lyase (transphosphorylating;phosphoenolpyruvate-forming) (rxn00247_c0), EC 4.1.1.49
   Oxaloacetate + ATP -> CO2 + Phosphoenolpyruvate + ADP  (cytosol)
   Genes: CDB05030.1

2. 2-phospho-D-glycerate hydro-lyase (phosphoenolpyruvate-forming) (rxn00459_c0), EC 4.2.1.11
   2-Phospho-D-glycerate <-> H2O + Phosphoenolpyruvate  (cytosol)
   Genes: CDB05371.1

3. ATP:pyruvate 2-O-phosphotransferase (rxn00148_c0), EC 2.7.1.40
   ATP + Pyruvate -> ADP + Phosphoenolpyruvate + H+  (cytosol)
   Genes: CDB03918.1

4. D-Glyceraldehyde-3-phosphate:NAD+ oxidoreductase(phosphorylating) (rxn00781_c0), EC 1.2.1.12, 1.2.1.59
   Glyceraldehyde3-phosphate + NAD + Phosphate <-> 1,3-Bisphospho-D-glycerate + NADH + H+  (cytosol)
   Genes: CDB05929.1

5. ATP:3-phospho-D-glycerate 1-phosphotransferase (rxn01100_c0), EC 2.7.2.3
   3-Phosphoglycerate + ATP <-> ADP + 1,3-Bisphospho-D-glycerate  (cytosol)
   Genes: CDB05147.1

6. beta-D-Glucose 6-phosphate ketol-isomerase (rxn02380_c0), EC 5.3.1.9
   beta-D-Glucose 6-phosphate <-> D-fructose-6-phosphate  (cytosol)
   Genes: CDB05769.1

7. D-glyceraldehyde-3-phosphate aldose-ketose-isomerase (rxn00747_c0), EC 5.3.1.1
   Glyceraldehyde3-phosphate <-> Glycerone-phosphate  (cytosol)
   Genes: CDB05338.1

8. 2-Phospho-D-glycerate 2,3-phosphomutase (rxn01106_c0), EC 5.4.2.1, 5.4.2.11, 5.4.2.12
   2-Phospho-D-glycerate <-> 3-Phosphoglycerate  (cytosol)
   Genes: CDB03994.1

9. Ethanol:NAD+ oxidoreductase (rxn00543_c0), EC 1.1.1.1, 1.1.1.71
   Ethanol + NAD <-> NADH + H+ + Acetaldehyde  (cytosol)
   Genes: CDB04670.1

10. Acetaldehyde:NAD+ oxidoreductase (rxn00506_c0), EC 1.2.1.3, 1.2.1.5
   H2O + NAD + Acetaldehyde -> NADH + Acetate + 2 H+  (cytosol)
   Genes: CDB05852.1

11. alpha-D-Glucose 1-phosphate 1,6-phosphomutase (rxn00704_c0), EC 5.4.2.2, 5.4.2.5
   Glucose-1-phosphate <-> D-glucose-6-phosphate  (cytosol)
   Genes: CDB04436.1

12. D-glucose 1-epimerase (rxn01171_c0), EC 5.1.3.3
   D-Glucose <-> beta-D-Glucose  (cytosol)
   Genes: CDB05085.1

Genes: CDB05030.1, CDB03918.1, CDB05929.1, CDB05852.1, CDB05769.1, CDB05338.1, CDB05147.1, CDB03994.1, CDB04670.1, CDB05371.1, CDB04436.1, CDB05085.1